# Phosphatidylcholine Biosynthesis PC(24:0/20:3(8Z,11Z,14Z)) (PW152165)

Organism: Bos taurus
Category: Metabolic
Propagated by homology from PW015885

## Description
Phosphatidylcholines (PC) are a class of phospholipids that incorporate a phosphocholine headgroup into a diacylglycerol backbone. They are the most abundant phospholipid in eukaryotic cell membranes and has both structural and signalling roles. In eukaryotes, there exist two phosphatidylcholine biosynthesis pathways: the Kennedy pathway and the methylation pathway. The Kennedy pathway begins with the direct phosphorylation of free choline into phosphocholine followed by conversion into CDP-choline and subsequently phosphatidylcholine. It is the major synthesis route in animals. The methylation pathway involves the 3 successive methylations of phosphatidylethanolamine to form phosphatidylcholine. The first reaction of the Kennedy pathway involves the cytosol-localized enzyme choline/ethanolamine kinase catalyzing the conversion of choline into phosphocholine. Second, choline-phosphate cytidylyltransferase, localized to the endoplasmic reticulum membrane, catalyzes the conversion of phosphocholine to CDP-choline. Last, choline/ethanolaminephosphotransferase catalyzes phosphatidylcholine biosynthesis from CDP-choline. It requires either magnesium or manganese ions as cofactors. A parallel Kennedy pathway forms phosphatidylethanolamine from ethanolamine - the only difference being a different enzyme, ethanolamine-phosphate cytidylyltransferase, catalyzing the second step. Phosphatidylethanolamine is also synthesized from phosphatidylserine in the mitochondrial membrane by phosphatidylserine decarboxylase. Phosphatidylethanolamine funnels into the methylation pathway in which phosphatidylethanolamine N-methyltransferase (PEMT) then catalyzes three sequential N-methylation steps to convert phosphatidylethanolamine to phosphatidylcholine. PEMT uses S-adenosyl-L-methionine as a methyl donor.

## Reactions among these elements
1. Ethanolamine + Adenosine triphosphate => O-Phosphoethanolamine + Adenosine diphosphate + Hydrogen Ion; catalyst: Choline/ethanolamine kinase
2. Cytidine triphosphate + O-Phosphoethanolamine => Pyrophosphate + CDP-ethanolamine; catalyst: Ethanolamine-phosphate cytidylyltransferase (PCYT2)
3. CDP-ethanolamine + DG(24:0/20:3(8Z,11Z,14Z)/0:0) => Cytidine monophosphate + PE(24:0/20:3(8Z,11Z,14Z)); catalyst: Choline/ethanolaminephosphotransferase
4. S-Adenosylmethionine + PE(24:0/20:3(8Z,11Z,14Z)) => S-Adenosylhomocysteine + PE-NMe(24:0/20:3(8Z,11Z,14Z)); catalyst: Phosphatidylethanolamine N-methyltransferase
5. PE-NMe(24:0/20:3(8Z,11Z,14Z)) + S-Adenosylmethionine => PE-NMe2(24:0/20:3(8Z,11Z,14Z)) + S-Adenosylhomocysteine; catalyst: Phosphatidylethanolamine N-methyltransferase
6. S-Adenosylmethionine + PE-NMe2(24:0/20:3(8Z,11Z,14Z)) => S-Adenosylhomocysteine + PC(24:0/20:3(8Z,11Z,14Z)); catalyst: Phosphatidylethanolamine N-methyltransferase
7. Choline + Adenosine triphosphate => Phosphorylcholine + Adenosine diphosphate; catalyst: Choline/ethanolamine kinase
8. Phosphorylcholine + Cytidine triphosphate + Hydrogen Ion => CDP-Choline + Pyrophosphate; catalyst: Choline-phosphate cytidylyltransferase (PCYT2)
9. CDP-Choline + DG(24:0/20:3(8Z,11Z,14Z)/0:0) => Cytidine monophosphate + Hydrogen Ion + PC(24:0/20:3(8Z,11Z,14Z)); catalyst: Choline/ethanolaminephosphotransferase
10. Phosphorylcholine => CDP-Choline; catalyst: Choline-phosphate cytidylyltransferase A (PCYT2)
11. PS(24:0/20:3(8Z,11Z,14Z)) => PE(24:0/20:3(8Z,11Z,14Z)) + Carbon dioxide; catalyst: Phosphatidylserine decarboxylase

## Proteins
Ethanolamine-phosphate cytidylyltransferase (PCYT2, Q5EA75); Phosphatidylethanolamine N-methyltransferase (PEMT, Q7YRH6); Choline-phosphate cytidylyltransferase; Choline/ethanolamine kinase; Choline/EthanolaminePhosphoTransferase

## Genes in the diagram
CHKA, CHPT1

## Metabolites
Adenosine diphosphate; Adenosine triphosphate; Carbon dioxide; CDP-Choline; CDP-ethanolamine; Choline; Cytidine monophosphate; Cytidine triphosphate; DG(24:0/20:3(8Z,11Z,14Z)/0:0); Ethanolamine; Hydrogen Ion; O-Phosphoethanolamine; PC(24:0/20:3(8Z,11Z,14Z)); PE(24:0/20:3(8Z,11Z,14Z)); PE-NMe(24:0/20:3(8Z,11Z,14Z)); PE-NMe2(24:0/20:3(8Z,11Z,14Z)); Phosphorylcholine; PS(24:0/20:3(8Z,11Z,14Z)); Pyrophosphate; S-Adenosylhomocysteine; S-Adenosylmethionine